Leukotriene metabolism in Homo sapiens (part 1 of 2)
Subsystem of blankName (saracardoso/Metabolic_Models), a genome-scale metabolic model of Homo sapiens. It holds 169 reactions and 205 genes.

- H+ + leukotriene C4 -> 5-L-gamma-glutamyl + LTD4 in the extracellular. MAR01084 (EC 2.3.2.2), encoded by GGT5 or GGT1 or GGTLC2 or GGT7 or GGT2P or GGTLC1 or GGT6. PMID 6122208. Closed in the default model.
- H2O + LTD4 -> glycine + leukotriene E4 in the extracellular. MAR01085 (EC 3.4.13.19), encoded by DPEP1 or DPEP3 or DPEP2. PMID 3563417, 6293969. Closed in the default model.
- CoA + H+ + N-acetyl-LTE4 <-> acetyl-CoA + leukotriene E4 in the cytosol. MAR01088 (EC 2.3.1.-), encoded by ZDHHC6 or HHAT or LPCAT2 or NAT14 or SH3GLB1 or ZDHHC8 or PNPLA3 or NAA10 or PORCN or ZDHHC15 or PLA2G15 or ZDHHC2 or YKT6 or NAT9 or NAA40 or LPCAT3 or NAA50 or NAA60 or LPGAT1 or MBOAT7 or PLAAT2 or NAT10 or ZDHHC4 or ESCO1 or MBOAT2 or NAT8 or LIPT1 or LPCAT1 or ZDHHC7 or ZDHHC5 or ZDHHC1 or ZDHHC12 or ZDHHC3 or ZDHHC19 or NAT16 or ZDHHC16 or ESCO2 or MBOAT1 or LCLAT1 or NAA20 or ZDHHC24 or ZDHHC14 or ZDHHC21 or LPCAT4 or ZDHHC13 or ZDHHC22 or MBOAT4 or ZDHHC20 or DGAT2L6 or ZDHHC23 or SATL1 or ZDHHC17 or ZDHHC9 or ZDHHC11 or GLYATL3 or ZDHHC18 or ZDHHC11B or NAA80. PMID 9870464, 9755286, 10833489, 9526099.
- H+ + leukotriene E4 -> 11-trans-LTE4 in the cytosol. MAR01087, no gene assigned.
- CoA + H+ + N-acetyl-LTE4 <-> acetyl-CoA + leukotriene E4 in the nucleus. MAR01091 (EC 2.3.1.-), encoded by ZDHHC6 or HHAT or LPCAT2 or NAT14 or SH3GLB1 or ZDHHC8 or PNPLA3 or NAA10 or PORCN or ZDHHC15 or PLA2G15 or ZDHHC2 or YKT6 or NAT9 or NAA40 or LPCAT3 or NAA50 or NAA60 or LPGAT1 or MBOAT7 or PLAAT2 or NAT10 or ZDHHC4 or ESCO1 or MBOAT2 or NAT8 or LIPT1 or LPCAT1 or ZDHHC7 or ZDHHC5 or ZDHHC1 or ZDHHC12 or ZDHHC3 or ZDHHC19 or NAT16 or ZDHHC16 or ESCO2 or MBOAT1 or LCLAT1 or NAA20 or ZDHHC24 or ZDHHC14 or ZDHHC21 or LPCAT4 or ZDHHC13 or ZDHHC22 or MBOAT4 or ZDHHC20 or DGAT2L6 or ZDHHC23 or SATL1 or ZDHHC17 or ZDHHC9 or ZDHHC11 or GLYATL3 or ZDHHC18 or ZDHHC11B or NAA80. PMID 9870464, 9755286, 10833489, 9526099.
- 5,6-epoxytetraene + H2O + NADP+ <-> H+ + leukotriene A4 + NADPH + O2 in the cytosol. MAR01093 (EC 1.13.11.31, 1.13.11.34), encoded by ALOX5 or ALOX12. PMID 10224163, 9870464, 11323741.
- H2O + leukotriene A4 -> leukotriene B4 in the cytosol. MAR01080 (EC 3.3.2.6, 3.4.11.6), encoded by LTA4H or RNPEP. PMID 6490615, 2995393. Closed in the default model.
- leukotriene B4 + NAD+ -> 12-keto-LTB4 + H+ + NADH in the cytosol. MAR01100 (EC 1.1.1.184), encoded by DHRS4 or CBR1 or CBR3. PMID 9862787, 11368003, 9799565.
- 12-keto-LTB4 + H+ + NADPH + O2 -> 12-oxo-20-hydroxy-LTB4 + H2O + NADP+ in the cytosol. MAR01107 (EC 1.14.13.30), encoded by CYP4F11 or CYP4F22 or CYP4F2 or CYP4F8 or CYP4F3. PMID 9799565, 9862787, 11368003.
- 12-oxo-20-hydroxy-LTB4 + H+ + NADPH + O2 -> 12-oxo-20-dihydroxy-LTB4 + H2O + NADP+ in the cytosol. MAR01109 (EC 1.14.13.30), encoded by CYP4F11 or CYP4F22 or CYP4F2 or CYP4F8 or CYP4F3. PMID 9799565, 9862787, 11368003.
- 12-oxo-20-dihydroxy-LTB4 + H+ + NADPH + O2 -> 12-oxo-20-trihydroxy-LTB4 + H2O + NADP+ in the cytosol. MAR01111 (EC 1.14.13.30), encoded by CYP4F11 or CYP4F22 or CYP4F2 or CYP4F8 or CYP4F3. PMID 9799565, 9862787, 11368003.
- 12-oxo-20-carboxy-LTB4 + H+ + H2O <-> 12-oxo-20-trihydroxy-LTB4 in the cytosol. MAR01114, no gene assigned. PMID 9799565, 9862787, 11368003.
- 12,20-dioxo-LTB4 + H2O <-> 12-oxo-20-dihydroxy-LTB4 in the cytosol. MAR01113, no gene assigned. PMID 9799565, 9862787, 11368003.
- 12-keto-LTB4 + GSH <-> 12-oxo-c-LTB3 in the cytosol. MAR01119 (EC 2.5.1.18), encoded by MGST1 or GSTO2 or GSTP1 or MGST2 or GSTT2 or GSTZ1 or GSTT2B or GSTM1 or GSTM5 or GSTM3 or MGST3 or PTGES or GSTO1 or HPGDS or GSTM4 or GSTA4 or GSTA3 or GSTA5 or GSTK1 or GSTM2 or GSTA1 or GSTA2. PMID 8244977.
- 10,11-dihydro-12R-hydroxy-LTC4 + NADP+ <-> 12-oxo-c-LTB3 + H+ + NADPH in the cytosol. MAR01123 (EC 1.1.1.184), encoded by DHRS4 or CBR1 or CBR3. PMID 8244977.
- 12-keto-LTB4 + H+ + NADH -> 10,11-dihydro-12-oxo-LTB4 + NAD+ in the cytosol. MAR01228 (EC 1.3.1.-), encoded by PTGR1 or HSD17B12 or TECRL. PMID 9862787, 8244977. Closed in the default model.
- 10,11-dihydro-12-oxo-LTB4 + H+ + NADPH -> 10,11-dihydro-LTB4 + NADP+ in the cytosol. MAR01231 (EC 1.1.1.184), encoded by DHRS4 or CBR1 or CBR3. PMID 9862787, 8244977. Closed in the default model.
- 10,11-dihydro-LTB4 + H+ + NADPH + O2 -> 20-OH-10,11-dihydro-LTB4 + H2O + NADP+ in the cytosol. MAR01234 (EC 1.14.13.30), encoded by CYP4F11 or CYP4F22 or CYP4F2 or CYP4F8 or CYP4F3. PMID 9862787, 8244977. Closed in the default model.
- 20-OH-10,11-dihydro-LTB4 + H+ + NADPH + O2 -> 10,11-dihydro-20-dihydroxy-LTB4 + H2O + NADP+ in the cytosol. MAR01236 (EC 1.14.13.30), encoded by CYP4F11 or CYP4F22 or CYP4F2 or CYP4F8 or CYP4F3. PMID 9862787, 8244977.
- 10,11-dihydro-20-dihydroxy-LTB4 + H+ + NADPH + O2 -> 10,11-dihydro-20-trihydroxy-LTB4 + H2O + NADP+ in the cytosol. MAR01238 (EC 1.14.13.30), encoded by CYP4F11 or CYP4F22 or CYP4F2 or CYP4F8 or CYP4F3. PMID 9862787, 8244977.
- 10,11-dihydro-20-trihydroxy-LTB4 <-> 20-COOH-10,11-dihydro-LTB4 + H+ + H2O in the cytosol. MAR01241, no gene assigned.
- 20-COOH-10,11-dihydro-LTB4 + NADP+ -> 20-COOH-LTB4 + H+ + NADPH in the cytosol. MAR01244 (EC 1.1.1.184), encoded by DHRS4 or CBR1 or CBR3. PMID 9862787, 8847485. Closed in the default model.
- 20-COOH-LTB4 + 2 H+ + NADH <-> 20-oxo-LTB4 + H2O + NAD+ in the cytosol. MAR01132 (EC 1.2.1.3), encoded by ALDH3A2 or ALDH2 or ALDH1B1 or ALDH9A1 or ALDH7A1. PMID 9799565, 9862787, 11368003.
- 20-OH-LTB4 + NAD+ <-> 20-oxo-LTB4 + H+ + NADH in the cytosol. MAR01129 (EC 1.1.1.1), encoded by ADHFE1 or ADH6 or ADH1A or ADH7 or ADH1B or ADH5 or ADH4 or ADH1C. PMID 9862787, 11368003, 9799565.
- 20-COOH-LTB4 + ATP + CoA -> 20-CoA-20-oxo-LTB4 + AMP + PPi in the cytosol. MAR01248 (EC 6.2.1.3), encoded by ACSL4 or ACSBG1 or ACSL3 or ACSBG2 or SLC27A2 or ACSL1 or ACSL6 or ACSL5 or MEIKIN. PMID 9784915. Closed in the default model.
- H+ + leukotriene B4 + NADPH + O2 -> 20-OH-LTB4 + H2O + NADP+ in the cytosol. MAR01126 (EC 1.14.13.30), encoded by CYP4F11 or CYP4F22 or CYP4F2 or CYP4F8 or CYP4F3.
- 20-OH-LTB4 + H+ + NADPH + O2 -> 20-dihydroxy-LTB4 + H2O + NADP+ in the cytosol. MAR01137 (EC 1.14.13.30), encoded by CYP4F11 or CYP4F22 or CYP4F2 or CYP4F8 or CYP4F3. PMID 9799565, 9862787, 11368003.
- 20-dihydroxy-LTB4 + H+ + NADPH + O2 -> 20-trihydroxy-LTB4 + H2O + NADP+ in the cytosol. MAR01139 (EC 1.14.13.30), encoded by CYP4F11 or CYP4F22 or CYP4F2 or CYP4F8 or CYP4F3. PMID 9799565, 9862787, 11368003.
- GSH + leukotriene A4 -> leukotriene C4 in the cytosol. MAR01081 (EC 4.4.1.20), encoded by LTC4S. PMID 8052639, 7937884.
- H2O + leukotriene C4 -> glutamate + LTD4 in the cytosol. MAR04796 (EC 2.3.2.2), encoded by GGT5 or GGT1 or GGTLC2 or GGT7 or GGT2P or GGT6 or GGTLC3. PMID 1968061. Closed in the default model.
- H2O + leukotriene A4 -> 12-epi-LTB4 in the cytosol. MAR01092, no gene assigned.
- H+ + leukotriene A4 + NADPH + O2 -> 5,6-epoxytetraene + H2O + NADP+ in the nucleus. MAR01096 (EC 1.13.11.31, 1.13.11.34), encoded by ALOX5 or ALOX12. PMID 10224163, 9870464, 11323741. Closed in the default model.
- 13,14-dihydro-15-oxo-lipoxin A4 + NADP+ <-> 15-oxo-lipoxin A4 + H+ + NADPH in the cytosol. MAR01098 (EC 1.1.1.-), encoded by HSD17B14 or HSD3B7 or DHRS2 or HTATIP2 or RDH10 or MDH1B or RDH12 or CBR4 or CTBP1 or RDH13 or BDH2 or HSD11B1L or SDR9C7 or SDR16C5 or HSD11B2 or SDR42E2 or SDR42E1 or WWOX or AKR1C1 or ADH5 or AKR1B10 or HSD17B11 or AKR1C4 or HSD17B8 or AKR1B15 or RDH14. PMID 10837478.
- 15-oxo-lipoxin A4 + H+ + NADH <-> lipoxin A4 + NAD+ in the cytosol. MAR01097 (EC 1.1.1.141), encoded by HPGD.
- 13,14-dihydro-15-oxo-lipoxin A4 + H+ + NADPH <-> 13,14-dihydro-lipoxin A4 + NADP+ in the cytosol. MAR01099 (EC 1.1.1.141), encoded by HPGD.
- leukotriene B4 + NAD+ -> 12-keto-LTB4 + H+ + NADH in the mitochondria. MAR01101 (EC 1.1.1.184), encoded by DHRS4 or CBR1 or CBR3. PMID 9862787, 11368003, 9799565. Closed in the default model.
- 12-keto-LTB4 + GSH <-> 12-oxo-c-LTB3 in the mitochondria. MAR01120 (EC 2.5.1.18), encoded by MGST1 or GSTO2 or GSTP1 or MGST2 or GSTT2 or GSTZ1 or GSTT2B or GSTM1 or GSTM5 or GSTM3 or MGST3 or PTGES or GSTO1 or HPGDS or GSTM4 or GSTA4 or GSTA3 or GSTA5 or GSTK1 or GSTM2 or GSTA1 or GSTA2. PMID 8244977.
- 10,11-dihydro-12R-hydroxy-LTC4 + NADP+ <-> 12-oxo-c-LTB3 + H+ + NADPH in the mitochondria. MAR01124 (EC 1.1.1.184), encoded by DHRS4 or CBR1 or CBR3. PMID 8244977.
- 12-keto-LTB4 + H+ + NADH -> 10,11-dihydro-12-oxo-LTB4 + NAD+ in the mitochondria. MAR01229 (EC 1.3.1.-), encoded by PTGR1 or HSD17B12 or TECRL. PMID 9862787, 8244977. Closed in the default model.
- 10,11-dihydro-12-oxo-LTB4 + H+ + NADPH -> 10,11-dihydro-LTB4 + NADP+ in the mitochondria. MAR01232 (EC 1.1.1.184), encoded by DHRS4 or CBR1 or CBR3. PMID 9862787, 8244977. Closed in the default model.
- leukotriene B4 + NADP+ -> 12-keto-LTB4 + H+ + NADPH in the mitochondria. MAR01102 (EC 1.1.1.184), encoded by DHRS4 or CBR1 or CBR3. PMID 7929234, 1326548.
- leukotriene B4 + NAD+ -> 12-keto-LTB4 + H+ + NADH in the endoplasmic reticulum. MAR01103 (EC 1.1.1.184), encoded by DHRS4 or CBR1 or CBR3. PMID 9862787, 11368003, 9799565.
- 12-keto-LTB4 + H+ + NADPH + O2 -> 12-oxo-20-hydroxy-LTB4 + H2O + NADP+ in the endoplasmic reticulum. MAR01108 (EC 1.14.13.30), encoded by CYP4F11 or CYP4F22 or CYP4F2 or CYP4F8 or CYP4F3. PMID 9799565, 9862787, 11368003.
- 12-oxo-20-hydroxy-LTB4 + H+ + NADPH + O2 -> 12-oxo-20-dihydroxy-LTB4 + H2O + NADP+ in the endoplasmic reticulum. MAR01110 (EC 1.14.13.30), encoded by CYP4F11 or CYP4F22 or CYP4F2 or CYP4F8 or CYP4F3. PMID 9799565, 9862787, 11368003.
- 12-oxo-20-dihydroxy-LTB4 + H+ + NADPH + O2 -> 12-oxo-20-trihydroxy-LTB4 + H2O + NADP+ in the endoplasmic reticulum. MAR01112 (EC 1.14.13.30), encoded by CYP4F11 or CYP4F22 or CYP4F2 or CYP4F8 or CYP4F3. PMID 9799565, 9862787, 11368003.
- 12-oxo-20-carboxy-LTB4 + H+ + H2O <-> 12-oxo-20-trihydroxy-LTB4 in the endoplasmic reticulum. MAR01115, no gene assigned. PMID 9799565, 9862787, 11368003.
- 12-keto-LTB4 + GSH <-> 12-oxo-c-LTB3 in the endoplasmic reticulum. MAR01121 (EC 2.5.1.18), encoded by MGST1 or GSTO2 or GSTP1 or MGST2 or GSTT2 or GSTZ1 or GSTT2B or GSTM1 or GSTM5 or GSTM3 or MGST3 or PTGES or GSTO1 or HPGDS or GSTM4 or GSTA4 or GSTA3 or GSTA5 or GSTK1 or GSTM2 or GSTA1 or GSTA2. PMID 8244977.
- leukotriene B4 + NADP+ -> 12-keto-LTB4 + H+ + NADPH in the peroxisome. MAR01105 (EC 1.1.1.184), encoded by DHRS4 or CBR1 or CBR3. PMID 7929234, 1326548.
- 12-keto-LTB4 + GSH <-> 12-oxo-c-LTB3 in the peroxisome. MAR01122 (EC 2.5.1.18), encoded by MGST1 or GSTO2 or GSTP1 or MGST2 or GSTT2 or GSTZ1 or GSTT2B or GSTM1 or GSTM5 or GSTM3 or MGST3 or PTGES or GSTO1 or HPGDS or GSTM4 or GSTA4 or GSTA3 or GSTA5 or GSTK1 or GSTM2 or GSTA1 or GSTA2. PMID 8244977.
- 10,11-dihydro-12R-hydroxy-LTC4 + NADP+ <-> 12-oxo-c-LTB3 + H+ + NADPH in the peroxisome. MAR01125 (EC 1.1.1.184), encoded by DHRS4 or CBR1 or CBR3. PMID 8244977.
- 12-keto-LTB4 + H+ + NADH -> 10,11-dihydro-12-oxo-LTB4 + NAD+ in the peroxisome. MAR01230 (EC 1.3.1.-), encoded by PTGR1 or HSD17B12 or TECRL. PMID 9862787, 8244977.
- 10,11-dihydro-12-oxo-LTB4 + H+ + NADPH -> 10,11-dihydro-LTB4 + NADP+ in the peroxisome. MAR01233 (EC 1.1.1.184), encoded by DHRS4 or CBR1 or CBR3. PMID 9862787, 8244977. Closed in the default model.
- 10,11-dihydro-12-epi-LTB4 + NADP+ <-> 10,11-dihydro-12-oxo-LTB4 + H+ + NADPH in the peroxisome. MAR01282 (EC 1.1.1.184), encoded by DHRS4 or CBR1 or CBR3.
- leukotriene B4 + NAD+ -> 12-keto-LTB4 + H+ + NADH in the peroxisome. MAR01106 (EC 1.1.1.184), encoded by DHRS4 or CBR1 or CBR3. PMID 9862787, 11368003, 9799565. Closed in the default model.
- 12-oxo-10,11-dihydro-20-COOH-LTB4 + NADP+ <-> 12-oxo-20-carboxy-LTB4 + H+ + NADPH in the cytosol. MAR01116 (EC 1.1.1.184), encoded by DHRS4 or CBR1 or CBR3. PMID 8244977, 9862787.
- 12-oxo-10,11-dihydro-20-COOH-LTB4 + NADP+ <-> 12-oxo-20-carboxy-LTB4 + H+ + NADPH in the endoplasmic reticulum. MAR01117 (EC 1.1.1.184), encoded by DHRS4 or CBR1 or CBR3. PMID 8244977, 9862787.
- H+ + leukotriene B4 + NADPH + O2 -> 20-OH-LTB4 + H2O + NADP+ in the mitochondria. MAR01127 (EC 1.14.13.30), encoded by CYP4F11 or CYP4F22 or CYP4F2 or CYP4F8 or CYP4F3.
- 20-OH-LTB4 + NAD+ <-> 20-oxo-LTB4 + H+ + NADH in the mitochondria. MAR01130 (EC 1.1.1.1), encoded by ADHFE1 or ADH6 or ADH1A or ADH7 or ADH1B or ADH5 or ADH4 or ADH1C. PMID 9862787, 11368003, 9799565.
- 20-COOH-LTB4 + 2 H+ + NADH <-> 20-oxo-LTB4 + H2O + NAD+ in the mitochondria. MAR01133 (EC 1.2.1.3), encoded by ALDH3A2 or ALDH2 or ALDH1B1 or ALDH9A1 or ALDH7A1. PMID 9799565, 9862787, 11368003.
- H+ + leukotriene B4 + NADPH + O2 -> 20-OH-LTB4 + H2O + NADP+ in the endoplasmic reticulum. MAR01128 (EC 1.14.13.30), encoded by CYP4F11 or CYP4F22 or CYP4F2 or CYP4F8 or CYP4F3. Closed in the default model.
- 20-OH-LTB4 + NAD+ -> 20-oxo-LTB4 + H+ + NADH in the endoplasmic reticulum. MAR01131 (EC 1.1.1.1), encoded by ADHFE1 or ADH6 or ADH1A or ADH7 or ADH1B or ADH5 or ADH4 or ADH1C. PMID 9862787, 11368003, 9799565. Closed in the default model.
- 20-OH-LTB4 + H+ + NADPH + O2 -> 20-dihydroxy-LTB4 + H2O + NADP+ in the endoplasmic reticulum. MAR01138 (EC 1.14.13.30), encoded by CYP4F11 or CYP4F22 or CYP4F2 or CYP4F8 or CYP4F3. PMID 9799565, 9862787, 11368003. Closed in the default model.
- 20-dihydroxy-LTB4 -> 20-oxo-LTB4 + H2O in the endoplasmic reticulum. MAR01136, no gene assigned. PMID 9799565, 9862787, 11368003. Closed in the default model.
- 20-dihydroxy-LTB4 + H+ + NADPH + O2 -> 20-trihydroxy-LTB4 + H2O + NADP+ in the endoplasmic reticulum. MAR01140 (EC 1.14.13.30), encoded by CYP4F11 or CYP4F22 or CYP4F2 or CYP4F8 or CYP4F3. PMID 9799565, 9862787, 11368003. Closed in the default model.
- 20-COOH-LTB4 + 2 H+ + NADH -> 20-oxo-LTB4 + H2O + NAD+ in the endoplasmic reticulum. MAR01134 (EC 1.2.1.3), encoded by ALDH3A2 or ALDH2 or ALDH1B1 or ALDH9A1 or ALDH7A1. PMID 9799565, 9862787, 11368003. Closed in the default model.
- 20-COOH-LTB4 + H+ + H2O -> 20-trihydroxy-LTB4 in the endoplasmic reticulum. MAR01142, no gene assigned. PMID 9799565, 9862787, 11368003. Closed in the default model.
- 5-oxo-6-trans-LTB4 + H+ + NADPH <-> 6-trans-LTB4 + NADP+ in the cytosol. MAR01146 (EC 1.1.1.184), encoded by DHRS4 or CBR1 or CBR3. PMID 9694844.
- 5-oxo-6-trans-LTB4 + H+ + NADPH <-> 6-trans-LTB4 + NADP+ in the mitochondria. MAR01147 (EC 1.1.1.184), encoded by DHRS4 or CBR1 or CBR3. PMID 9694844.
- 5-oxo-6-trans-LTB4 + H+ + NADPH <-> 6-trans-LTB4 + NADP+ in the peroxisome. MAR01148 (EC 1.1.1.184), encoded by DHRS4 or CBR1 or CBR3. PMID 9694844.
- 5-oxo-6-trans-LTB4 + H+ + NADPH <-> 6,7-dihydro-5-oxo-LTB4 + NADP+ in the cytosol. MAR01149, encoded by CYP3A43 or CYP2D6 or CYP3A5 or CYP2C18 or CYP2E1 or CYP2J2 or CYP19A1 or CYP1B1 or CYP2C9 or CYP2C8 or CYP1A1 or CYP1A2 or CYP4B1 or CYP2U1 or CYP3A4 or CYP3A7 or CYP2S1 or CYP4F11 or CYP4Z1 or CYP4F12 or CYP4X1 or CYP4F8 or CYP2B6 or CYP2F1 or CYP2A13 or CYP2A7 or CYP2A6 or CYP3A7-CYP3A51P.
- 6,7-dihydro-5-oxo-LTB4 + H+ + NADPH <-> 6,7-dihydro-LTB4 + NADP+ in the cytosol. MAR01153 (EC 1.14.14.1), encoded by CYP3A43 or CYP2D6 or CYP3A5 or CYP2C18 or CYP2E1 or CYP2J2 or CYP19A1 or CYP1B1 or CYP2C9 or CYP2C8 or CYP1A1 or CYP1A2 or CYP4B1 or CYP2U1 or CYP3A4 or CYP3A7 or CYP2C19 or CYP2S1 or CYP4F11 or CYP4Z1 or CYP4F12 or CYP4X1 or CYP4F8 or CYP2B6 or CYP2F1 or CYP2A13 or CYP2A7 or CYP2A6 or CYP3A7-CYP3A51P. PMID 9694844.
- 5-oxo-12(R)-hydroxy-eicosa-(8E,10E,14Z)-trienoyl-CoA + AMP + PPi <-> 6,7-dihydro-5-oxo-LTB4 + ATP + CoA in the cytosol. MAR01157 (EC 6.2.1.3), encoded by ACSL4 or ACSBG1 or ACSL3 or ACSBG2 or SLC27A2 or ACSL1 or ACSL6 or ACSL5 or MEIKIN. PMID 9784915.
- 5-oxo-6-trans-LTB4 + H+ + NADPH <-> 6,7-dihydro-5-oxo-LTB4 + NADP+ in the mitochondria. MAR01150, encoded by CYP3A43 or CYP2D6 or CYP3A5 or CYP2C18 or CYP2E1 or CYP2J2 or CYP19A1 or CYP1B1 or CYP2C9 or CYP2C8 or CYP1A1 or CYP1A2 or CYP4B1 or CYP2U1 or CYP3A4 or CYP3A7 or CYP2S1 or CYP4F11 or CYP4Z1 or CYP4F12 or CYP4X1 or CYP4F8 or CYP2B6 or CYP2F1 or CYP2A13 or CYP2A7 or CYP2A6 or CYP3A7-CYP3A51P.
- 6,7-dihydro-5-oxo-LTB4 + H+ + NADPH <-> 6,7-dihydro-LTB4 + NADP+ in the mitochondria. MAR01154 (EC 1.14.14.1), encoded by CYP3A43 or CYP2D6 or CYP3A5 or CYP2C18 or CYP2E1 or CYP2J2 or CYP19A1 or CYP1B1 or CYP2C9 or CYP2C8 or CYP1A1 or CYP1A2 or CYP4B1 or CYP2U1 or CYP3A4 or CYP3A7 or CYP2C19 or CYP2S1 or CYP4F11 or CYP4Z1 or CYP4F12 or CYP4X1 or CYP4F8 or CYP2B6 or CYP2F1 or CYP2A13 or CYP2A7 or CYP2A6 or CYP3A7-CYP3A51P. PMID 9694844.
- 5-oxo-12(R)-hydroxy-eicosa-(8E,10E,14Z)-trienoyl-CoA + AMP + PPi <-> 6,7-dihydro-5-oxo-LTB4 + ATP + CoA in the mitochondria. MAR01158 (EC 6.2.1.3), encoded by ACSL4 or ACSBG1 or ACSL3 or ACSBG2 or SLC27A2 or ACSL1 or ACSL6 or ACSL5 or MEIKIN. PMID 9784915.
- 5-oxo-6-trans-LTB4 + H+ + NADPH <-> 6,7-dihydro-5-oxo-LTB4 + NADP+ in the endoplasmic reticulum. MAR01151, encoded by CYP3A43 or CYP2D6 or CYP3A5 or CYP2C18 or CYP2E1 or CYP2J2 or CYP19A1 or CYP1B1 or CYP2C9 or CYP2C8 or CYP1A1 or CYP1A2 or CYP4B1 or CYP2U1 or CYP3A4 or CYP3A7 or CYP2S1 or CYP4F11 or CYP4Z1 or CYP4F12 or CYP4X1 or CYP4F8 or CYP2B6 or CYP2F1 or CYP2A13 or CYP2A7 or CYP2A6 or CYP3A7-CYP3A51P.
- 6,7-dihydro-5-oxo-LTB4 + H+ + NADPH <-> 6,7-dihydro-LTB4 + NADP+ in the endoplasmic reticulum. MAR01155 (EC 1.14.14.1), encoded by CYP3A43 or CYP2D6 or CYP3A5 or CYP2C18 or CYP2E1 or CYP2J2 or CYP19A1 or CYP1B1 or CYP2C9 or CYP2C8 or CYP1A1 or CYP1A2 or CYP4B1 or CYP2U1 or CYP3A4 or CYP3A7 or CYP2C19 or CYP2S1 or CYP4F11 or CYP4Z1 or CYP4F12 or CYP4X1 or CYP4F8 or CYP2B6 or CYP2F1 or CYP2A13 or CYP2A7 or CYP2A6 or CYP3A7-CYP3A51P. PMID 9694844.
- 5-oxo-6-trans-LTB4 + H+ + NADPH <-> 6,7-dihydro-5-oxo-LTB4 + NADP+ in the peroxisome. MAR01152, encoded by CYP3A43 or CYP2D6 or CYP3A5 or CYP2C18 or CYP2E1 or CYP2J2 or CYP19A1 or CYP1B1 or CYP2C9 or CYP2C8 or CYP1A1 or CYP1A2 or CYP4B1 or CYP2U1 or CYP3A4 or CYP3A7 or CYP2S1 or CYP4F11 or CYP4Z1 or CYP4F12 or CYP4X1 or CYP4F8 or CYP2B6 or CYP2F1 or CYP2A13 or CYP2A7 or CYP2A6 or CYP3A7-CYP3A51P.
- 6,7-dihydro-5-oxo-LTB4 + H+ + NADPH <-> 6,7-dihydro-LTB4 + NADP+ in the peroxisome. MAR01156 (EC 1.14.14.1), encoded by CYP3A43 or CYP2D6 or CYP3A5 or CYP2C18 or CYP2E1 or CYP2J2 or CYP19A1 or CYP1B1 or CYP2C9 or CYP2C8 or CYP1A1 or CYP1A2 or CYP4B1 or CYP2U1 or CYP3A4 or CYP3A7 or CYP2C19 or CYP2S1 or CYP4F11 or CYP4Z1 or CYP4F12 or CYP4X1 or CYP4F8 or CYP2B6 or CYP2F1 or CYP2A13 or CYP2A7 or CYP2A6 or CYP3A7-CYP3A51P. PMID 9694844.
- 5-oxo-12(R)-hydroxy-eicosa-(8E,10E,14Z)-trienoyl-CoA + AMP + PPi <-> 6,7-dihydro-5-oxo-LTB4 + ATP + CoA in the peroxisome. MAR01160 (EC 6.2.1.3), encoded by ACSL4 or ACSBG1 or ACSL3 or ACSBG2 or SLC27A2 or ACSL1 or ACSL6 or ACSL5 or MEIKIN. PMID 9784915.
- 5-oxo-12(R)-hydroxy-eicosa-(8E,10E,14Z)-trienoyl-CoA + AMP + PPi -> 6,7-dihydro-5-oxo-LTB4 + ATP + CoA in the endoplasmic reticulum. MAR01159 (EC 6.2.1.3), encoded by ACSL4 or ACSBG1 or ACSL3 or ACSBG2 or SLC27A2 or ACSL1 or ACSL6 or ACSL5 or MEIKIN. PMID 9784915. Closed in the default model.
- 5-oxo-12(R)-hydroxy-eicosa-(8E,10E,14Z)-trienoyl-CoA + O2 -> 5-oxo-12(R)-hydroxy-eicosa-(2E,8E,10E,14Z)-tetraenoyl-CoA + H2O2 in the mitochondria. MAR01161 (EC 1.3.3.6), encoded by ACOX3 or ACOX1. PMID 7649996.